Nitrogen metabolism in Allochromatium vinosum (strain ATCC 17899 / DSM 180 / NBRC 103801 / D)
Subsystem of Path2Models BMID000000140973, a genome-scale metabolic model of Allochromatium vinosum (strain ATCC 17899 / DSM 180 / NBRC 103801 / D). It holds 17 reactions and 33 genes.
The model assigns no subsystems; reactions are grouped by the KEGG pathway of their KEGG reaction, so a group may be only a fragment of its pathway. Arrows are two-way because the pipeline did not curate directions.

- H(+) + L-glutamine zwitterion + ADP + phosphate <-> NH4(+) + ATP + L-glutamate in the intracellular. L-Glutamate:ammonia ligase (ADP-forming) (EC 6.3.1.2), encoded by Alvin_3000 or MetaCyc_GCJK_3065_MONOMER. KEGG R00253.
- H(+) + 2-oxoglutarate + L-glutamine zwitterion + NADPH <-> NADP(+) + 2 L-glutamate in the intracellular. L-Glutamate:NADP+ oxidoreductase (transaminating) (EC 1.4.1.13), encoded by Alvin_0032 or Alvin_0033 or Alvin_0361 or Alvin_1620 or Alvin_1778 or Alvin_1812 or Alvin_1919 or Alvin_2723. KEGG R00114.
- H(+) + NADH(2-) + 2-oxoglutarate + L-glutamine zwitterion <-> NAD(+) + 2 L-glutamate in the intracellular. L-glutamate:NAD+ oxidoreductase (transaminating) (EC 1.4.1.14), encoded by Alvin_0032 or Alvin_0033 or Alvin_0361 or Alvin_1620 or Alvin_1778 or Alvin_1812 or Alvin_1919 or Alvin_2723. KEGG R00093.
- H2O + NAD(+) + L-glutamate <-> H(+) + NADH(2-) + NH4(+) + 2-oxoglutarate in the intracellular. L-glutamate:NAD+ oxidoreductase (deaminating) (EC 1.4.1.2, 1.4.1.3, 1.4.1.4), encoded by Alvin_0032 or Alvin_0033 or Alvin_0361. KEGG R00243.
- H2O + NADP(+) + L-glutamate <-> H(+) + NH4(+) + 2-oxoglutarate + NADPH in the intracellular. L-Glutamate:NADP+ oxidoreductase (deaminating) (EC 1.4.1.13, 1.4.1.2, 1.4.1.3, 1.4.1.4), encoded by Alvin_0032 or Alvin_0033 or Alvin_0361 or MetaCyc_GCJK_33_MONOMER. KEGG R00248.
- 2 H(+) + 2 reduced ferredoxin + 2-oxoglutarate + L-glutamine zwitterion <-> 2 oxidized ferredoxin + 2 L-glutamate in the intracellular. L-glutamate:ferredoxin oxidoreductase (transaminating) (EC 1.4.7.1), encoded by MetaCyc_GCJK_33_MONOMER. KEGG R00021.
- 8 H(+) + 8 reduced ferredoxin + 16 H2O + 16 ATP + dinitrogen <-> 2 NH4(+) + 8 oxidized ferredoxin + 16 ADP + 16 phosphate + H2 in the intracellular. reduced ferredoxin:dinitrogen oxidoreductase (ATP-hydrolysing) (EC 1.18.6.1), encoded by Alvin_1498 or Alvin_1879 or Alvin_1880 or Alvin_1881 or MetaCyc_GCJK_916_MONOMER or MetaCyc_GCJK_1916_MONOMER or MetaCyc_GCJK_1917_MONOMER or MetaCyc_GCJK_1918_MONOMER or MetaCyc_GCJK_2617_MONOMER or MetaCyc_GCJK_2699_MONOMER. KEGG R05185.
- 2 H2O + a nitrile <-> NH4(+) + fatty acid anion in the intracellular. Nitrile aminohydrolase (EC 3.5.5.1, 3.5.5.2, 3.5.5.5, 3.5.5.7), encoded by Alvin_2521 or MetaCyc_GCJK_702_MONOMER or MetaCyc_GCJK_2576_MONOMER. KEGG R00540.
- H2O + ATP + 6 a reduced flavodoxin + dinitrogen <-> 2 NH4(+) + 6 an oxidized flavodoxin + ADP + phosphate in the intracellular. Reduced flavodoxin:dinitrogen oxidoreductase (ATP-hydrolysing) (EC 1.19.6.1), encoded by Alvin_1879 or Alvin_1880 or Alvin_1881 or Alvin_1498. KEGG R05186.
- H2O + dinitrogen oxide <-> NH4(+) + nitric oxide in the intracellular. R09809 (EC 1.7.1.14), encoded by Alvin_0931. KEGG R09809.
- 3 H(+) + carbamoyl phosphate(2-) + 2 ADP + phosphate <-> CO(2) + NH4(+) + H2O + 2 ATP in the intracellular. Carbon-dioxide:ammonia ligase (ADP-forming,carbamate-phosphorylating) (EC 6.3.4.16), encoded by MetaCyc_GCJK_722_MONOMER or MetaCyc_GCJK_723_MONOMER. KEGG R00149.
- H(+) + bicarbonate <-> CO(2) + H2O in the intracellular. carbonate hydro-lyase (carbon-dioxide-forming) (EC 1.6.5.4, 4.2.1.1), encoded by Alvin_0243 or Alvin_2019 or MetaCyc_GCJK_250_MONOMER or MetaCyc_GCJK_2057_MONOMER. KEGG R00132, R10092.
- H2O + 2 ferricytochrome c + dinitrogen oxide <-> 2 H(+) + 2 nitric oxide + 2 ferrocytochrome c in the intracellular. nitrous-oxide:ferricytochrome-c oxidoreductase (EC 1.7.2.5), encoded by Alvin_0931. KEGG R00294.
- H2O + dinitrogen oxide + NAD(+) <-> H(+) + NADH(2-) + 2 nitric oxide in the intracellular. nitrous-oxide:NAD+ oxidoreductase (EC 1.7.1.14, 1.7.2.5, 1.7.99.7), encoded by Alvin_0931. KEGG R02492.
- H2O + NADP(+) + dinitrogen oxide <-> H(+) + 2 nitric oxide + NADPH in the intracellular. nitrous-oxide:NADP+ oxidoreductase (EC 1.7.1.14, 1.7.2.5), encoded by Alvin_0931 or MetaCyc_GCJK_945_MONOMER. KEGG R09446.
- dinitrogen oxide + dinitrogen <-> hydrogen azide + nitric oxide in the intracellular. R09808 (EC 1.7.1.14), encoded by Alvin_0931. KEGG R09808.
- nitrite + H2O + an oxidized electron acceptor <-> nitrate + AH2 in the intracellular. nitrite:acceptor oxidoreductase (EC 1.7.99.4), encoded by MetaCyc_GCJK_2507_MONOMER. KEGG R00798.